Pathway: Microbial metabolism in diverse environments - Rubripirellula lacrimiformis (part 2 of 2)
KEGG pathway rlc01120
Organism: Rubripirellula lacrimiformis (Prokaryotes > Bacteria > Planctomycetota > Rubripirellula)
Derived from the reference map by orthology, which does not show that the pathway is active here.
Only part of this genome's gene assignments is listed here.

Further reactions:
* Pyruvate <=> Acetyl-CoA. Pyruvate + CoA + NAD+ <=> Acetyl-CoA + CO2 + NADH + H+ (R00209, EC 1.2.1.104). Catalysed by pyruvate dehydrogenase E1 component: aceE (K227x_17250); dihydrolipoyl dehydrogenase: lpdA (K227x_00590), lpdG (K227x_33130); pyruvate dehydrogenase E2 component (dihydrolipoyllysine-residue acetyltransferase): pdhC (K227x_17240).
* Succinate semialdehyde <=> Succinate. Succinate semialdehyde + NAD+ + H2O <=> Succinate + NADH + H+ (R00713, EC 1.2.1.16). Catalysed by succinate-semialdehyde dehydrogenase / glutarate-semialdehyde dehydrogenase: gabD1.
* Succinate semialdehyde <=> Succinate. Succinate semialdehyde + NADP+ + H2O <=> Succinate + NADPH + H+ (R00714, EC 1.2.1.16, 1.2.1.79). Catalysed by succinate-semialdehyde dehydrogenase / glutarate-semialdehyde dehydrogenase: gabD1.
* L-Glutamate <=> L-Glutamine. 2 L-Glutamate + NADP+ <=> L-Glutamine + 2-Oxoglutarate + NADPH + H+ (R00114, EC 1.4.1.13). Catalysed by glutamate synthase (NADPH) large chain: gltB_2; glutamate synthase (NADPH) small chain: gltB_1.
* L-Glutamate <=> 2-Oxoglutarate. L-Glutamate + NAD+ + H2O <=> 2-Oxoglutarate + Ammonia + NADH + H+ (R00243, EC 1.4.1.3). Catalysed by glutamate dehydrogenase (NAD(P)+): gdhA_3.
* 2-Oxoglutarate <=> Succinyl-CoA. 2-Oxoglutarate + CoA + NAD+ <=> Succinyl-CoA + CO2 + NADH + H+ (R08549, EC 1.2.1.105). Catalysed by 2-oxoglutarate dehydrogenase E1 component: sucA (K227x_08050); dihydrolipoyl dehydrogenase: lpdA, lpdG; 2-oxoglutarate dehydrogenase E2 component (dihydrolipoamide succinyltransferase): sucB (K227x_43340).
* L-Glutamate <=> 4-Aminobutanoate. L-Glutamate <=> 4-Aminobutanoate + CO2 (R00261, EC 4.1.1.15). Catalysed by glutamate decarboxylase: gadB (K227x_03570).
* L-Glutamate <=> L-Glutamyl-tRNA(Glu). tRNA(Glu) + L-Glutamate + ATP <=> L-Glutamyl-tRNA(Glu) + Diphosphate + AMP (R05578, EC 6.1.1.17). Catalysed by glutamyl-tRNA synthetase: gltX1 (K227x_12950), gltX (K227x_17570).
* L-Glutamyl-tRNA(Glu) <=> (S)-4-Amino-5-oxopentanoate. L-Glutamyl-tRNA(Glu) + NADPH + H+ <=> (S)-4-Amino-5-oxopentanoate + tRNA(Glu) + NADP+ (R04109, EC 1.2.1.70). Catalysed by glutamyl-tRNA reductase: hemA (K227x_64980).
* (S)-4-Amino-5-oxopentanoate <=> 5-Aminolevulinate. 5-Aminolevulinate <=> (S)-4-Amino-5-oxopentanoate (R02272, EC 5.4.3.8). Catalysed by glutamate-1-semialdehyde 2,1-aminomutase: hemL (K227x_02940).
* 5-Aminolevulinate <=> Porphobilinogen. 2 5-Aminolevulinate <=> Porphobilinogen + 2 H2O (R00036, EC 4.2.1.24). Catalysed by porphobilinogen synthase: hemB (K227x_06730).
* Porphobilinogen <=> Hydroxymethylbilane. 4 Porphobilinogen + H2O <=> Hydroxymethylbilane + 4 Ammonia (R00084, EC 2.5.1.61). Catalysed by hydroxymethylbilane synthase: hemC (K227x_39550).
* Hydroxymethylbilane <=> Uroporphyrinogen III. Hydroxymethylbilane <=> Uroporphyrinogen III + H2O (R03165, EC 4.2.1.75). Catalysed by uroporphyrinogen III methyltransferase / synthase: nasF (K227x_06560).
* Uroporphyrinogen III <=> Precorrin 2. 2 S-Adenosyl-L-methionine + Uroporphyrinogen III <=> 2 S-Adenosyl-L-homocysteine + Precorrin 2 (R03194, EC 2.1.1.107). Catalysed by uroporphyrinogen III methyltransferase / synthase: nasF.
* 3-Phospho-D-glycerate <=> 3-Phosphonooxypyruvate. 3-Phospho-D-glycerate + NAD+ <=> 3-Phosphonooxypyruvate + NADH + H+ (R01513, EC 1.1.1.95). Catalysed by D-3-phosphoglycerate dehydrogenase / 2-oxoglutarate reductase: serA (K227x_09150).
* D-Fructose 6-phosphate <=> D-Erythrose 4-phosphate. D-Fructose 6-phosphate + Orthophosphate <=> Acetyl phosphate + D-Erythrose 4-phosphate + H2O (R00761, EC 4.1.2.22). Catalysed by xylulose-5-phosphate/fructose-6-phosphate phosphoketolase: xpkA (K227x_05170).
* D-Fructose 6-phosphate <=> D-Fructose 1,6-bisphosphate. Diphosphate + D-Fructose 6-phosphate <=> Orthophosphate + D-Fructose 1,6-bisphosphate (R00764, EC 2.7.1.90). Catalysed by diphosphate-dependent phosphofructokinase: pfp_1 (K227x_39060); ATP-dependent phosphofructokinase / diphosphate-dependent phosphofructokinase: pfp_2.
* D-Ribose 5-phosphate <=> 5-Phospho-alpha-D-ribose 1-diphosphate. ATP + D-Ribose 5-phosphate <=> AMP + 5-Phospho-alpha-D-ribose 1-diphosphate (R01049, EC 2.7.6.1). Catalysed by ribose-phosphate pyrophosphokinase: prs (K227x_45860).
* Glutaconyl-1-CoA <=> Crotonoyl-CoA. Glutaconyl-1-CoA <=> Crotonoyl-CoA + CO2 (R03028, EC 1.3.8.6, 7.2.4.5). Catalysed by carboxybiotin decarboxylase: gcdB (K227x_44000).
* L-Serine <=> O-Acetyl-L-serine. L-Serine + Acetyl-CoA <=> O-Acetyl-L-serine + CoA (R00586, EC 2.3.1.30). Catalysed by serine O-acetyltransferase: cysE (K227x_37580).
* Hydrogen sulfide + O-Acetyl-L-serine <=> Acetate + L-Cysteine. O-Acetyl-L-serine + Hydrogen sulfide <=> L-Cysteine + Acetate (R00897, EC 2.5.1.47). Catalysed by cysteine synthase: cysK1 (K227x_37630).
* L-Serine <=> 5,10-Methylenetetrahydromethanopterin. L-Serine + 5,6,7,8-Tetrahydromethanopterin <=> 5,10-Methylenetetrahydromethanopterin + Glycine + H2O (R09099, EC 2.1.2.1). Catalysed by glycine hydroxymethyltransferase: glyA.
* 5,10-Methylenetetrahydromethanopterin <=> 5,10-Methenyltetrahydromethanopterin. 5,10-Methylenetetrahydromethanopterin + NADP+ <=> 5,10-Methenyltetrahydromethanopterin + NADPH (R08059, EC 1.5.1.-). Catalysed by methylenetetrahydrofolate/methylenetetrahydromethanopterin dehydrogenase (NADP+): mtdA.
* 2-Phospho-D-glycerate <=> 3-Phospho-D-glycerate (R01518, EC 5.4.2.11, 5.4.2.12). Catalysed by 2,3-bisphosphoglycerate-dependent phosphoglycerate mutase: gpmA_1 (K227x_05240), gpmA_2 (K227x_23960); 2,3-bisphosphoglycerate-independent phosphoglycerate mutase: gpmI (K227x_11540); 2,3-bisphosphoglycerate-dependent phosphoglycerate mutase: K227x_45080.
* alpha-D-Glucose 6-phosphate <=> beta-D-Fructose 6-phosphate (R02740, EC 5.3.1.9). Catalysed by glucose-6-phosphate isomerase: pgi_1, pgi_2.
* 4-Hydroxybenzoate <=> Phenol. 4-Hydroxybenzoate <=> Phenol + CO2 (R01238, EC 4.1.1.61). Catalysed by flavin prenyltransferase: K227x_37180.
* 3,4-Dihydroxybenzoate <=> 3-Carboxy-cis,cis-muconate. 3,4-Dihydroxybenzoate + Oxygen <=> 3-Carboxy-cis,cis-muconate (R01631, EC 1.13.11.3). Catalysed by protocatechuate 3,4-dioxygenase, beta subunit: pcaH (K227x_38250).
* Formylmethanofuran <=> Formate. Formylmethanofuran + H2O <=> Formate + Methanofuran (R08060, EC 1.2.7.12). Catalysed by formylmethanofuran dehydrogenase subunit A: fhcA; formylmethanofuran dehydrogenase subunit C: fhcC.
* Formaldehyde <=> 5,10-Methylenetetrahydromethanopterin. 5,6,7,8-Tetrahydromethanopterin + Formaldehyde <=> 5,10-Methylenetetrahydromethanopterin + H2O (R08058, EC 4.2.1.147). Catalysed by 5,6,7,8-tetrahydromethanopterin hydro-lyase: fae_1 (K227x_30190), fae_2 (K227x_52050).
* L-Aspartate 4-semialdehyde <=> (2S,4S)-4-Hydroxy-2,3,4,5-tetrahydrodipicolinate. L-Aspartate 4-semialdehyde + Pyruvate <=> (2S,4S)-4-Hydroxy-2,3,4,5-tetrahydrodipicolinate + H2O (R10147, EC 4.3.3.7). Catalysed by 4-hydroxy-tetrahydrodipicolinate synthase: dapA_3 (K227x_15170), yagE (K227x_29850).
* 3-Hydroxypimeloyl-CoA <=> 3-Oxopimeloyl-CoA. 3-Hydroxypimeloyl-CoA + NAD+ <=> 3-Oxopimeloyl-CoA + NADH + H+ (R05305, EC 1.1.1.35). Catalysed by 3-hydroxyacyl-CoA dehydrogenase / enoyl-CoA hydratase / 3-hydroxybutyryl-CoA epimerase: fadJ.
* 3-Oxopimeloyl-CoA <=> Glutaryl-CoA. 3-Oxopimeloyl-CoA + CoA <=> Glutaryl-CoA + Acetyl-CoA (R05586, EC 2.3.1.16). Catalysed by acetyl-CoA acyltransferase: phbA.
* D-Tagaturonate <=> D-Fructuronate (R11624, EC 5.1.2.7). Catalysed by tagaturonate epimerase: K227x_30090.
* Ammonia <=> L-Glutamine. ATP + L-Glutamate + Ammonia <=> ADP + Orthophosphate + L-Glutamine (R00253, EC 6.3.1.2). Catalysed by glutamine synthetase: glnII (K227x_52380).
* 3'-Phosphoadenylyl sulfate <=> Adenylyl sulfate. 3'-Phosphoadenylyl sulfate + H2O <=> Adenylyl sulfate + Orthophosphate (R00508, EC 3.1.3.7). Catalysed by bifunctional oligoribonuclease and PAP phosphatase NrnA: K227x_08950.
* O-Succinyl-L-homoserine + Hydrogen sulfide <=> L-Homocysteine + Succinate (R01288, EC 2.5.1.48). Catalysed by cystathionine gamma-synthase: metC_2 (K227x_48040).
* D-Glucose 1-phosphate <=> UDP-glucose. UTP + D-Glucose 1-phosphate <=> Diphosphate + UDP-glucose (R00289, EC 2.7.7.9). Catalysed by UTP--glucose-1-phosphate uridylyltransferase: gtaB (K227x_00100).
* UDP-glucose <=> UDP-glucuronate. UDP-glucose + H2O + 2 NAD+ <=> UDP-glucuronate + 2 NADH + 2 H+ (R00286, EC 1.1.1.22). Catalysed by UDPglucose 6-dehydrogenase: tuaD (K227x_44850).
* O-Phospho-L-serine <=> L-Serine. O-Phospho-L-serine + H2O <=> L-Serine + Orthophosphate (R00582, EC 3.1.3.3). Catalysed by phosphoserine phosphatase: serB (K227x_29840).
* Ethanol <=> Acetaldehyde. Ethanol + NADP+ <=> Acetaldehyde + NADPH + H+ (R00746, EC 1.1.1.2). Catalysed by alcohol/geraniol dehydrogenase (NADP+): ahr (K227x_06490).
* D-Fructose 1-phosphate <=> Glycerone phosphate. D-Fructose 1-phosphate <=> Glycerone phosphate + D-Glyceraldehyde (R02568, EC 4.1.2.13). Catalysed by fructose-bisphosphate aldolase, class II: fbaA; fructose-bisphosphate aldolase, class I: fbaB.
* alpha-D-Glucose <=> beta-D-Glucose (R01602, EC 5.1.3.3). Catalysed by aldose 1-epimerase: mro_1 (K227x_24440), mro_2 (K227x_43900).
* beta-D-Glucose <=> D-Glucono-1,5-lactone. beta-D-Glucose + NAD+ <=> D-Glucono-1,5-lactone + NADH + H+ (R01520, EC 1.1.1.47). Catalysed by glucose 1-dehydrogenase: gdhI (K227x_15970).
* D-Glucono-1,5-lactone <=> D-Gluconic acid. D-Glucono-1,5-lactone + H2O <=> D-Gluconic acid (R01519, EC 3.1.1.17). Catalysed by gluconolactonase: gnl_1 (K227x_21090), gnl_2 (K227x_33320), K227x_36910, gnl_4 (K227x_41680).
* beta-D-Glucose <=> D-Glucono-1,5-lactone. beta-D-Glucose + NADP+ <=> D-Glucono-1,5-lactone + NADPH + H+ (R01521, EC 1.1.1.47). Catalysed by glucose 1-dehydrogenase: gdhI.
* beta-D-Glucose <=> beta-D-Glucose 6-phosphate. ATP + beta-D-Glucose <=> ADP + beta-D-Glucose 6-phosphate (R01600, EC 2.7.1.2). Catalysed by glucokinase: glcK_1 (K227x_08410), glcK_2 (K227x_25490), glcK_3 (K227x_39520), glcK_4 (K227x_43970).
* alpha-D-Glucose <=> alpha-D-Glucose 6-phosphate. ATP + alpha-D-Glucose <=> ADP + alpha-D-Glucose 6-phosphate (R01786, EC 2.7.1.2). Catalysed by glucokinase: glcK_1, glcK_2, glcK_3, glcK_4.
* D-Glucose 1-phosphate <=> alpha-D-Glucose 6-phosphate (R00959, EC 5.4.2.2). Catalysed by phosphoglucomutase: pgm (K227x_23860), pgcA (K227x_47210).
* Benzoyl phosphate <=> Benzoate. Benzoyl phosphate + H2O <=> Benzoate + Orthophosphate (R01421, EC 3.6.1.7). Catalysed by acylphosphatase: yccX (K227x_42940).
* Pyridoxamine <=> Pyridoxal. Pyridoxamine + H2O + Oxygen <=> Pyridoxal + Ammonia + Hydrogen peroxide (R01710, EC 1.4.3.5). Catalysed by pyridoxamine 5'-phosphate oxidase: pdxH (K227x_08230).
* Pyridoxine <=> Pyridoxal. Pyridoxine + Oxygen <=> Pyridoxal + Hydrogen peroxide (R01711, EC 1.4.3.5). Catalysed by pyridoxamine 5'-phosphate oxidase: pdxH.
* O-Phospho-L-homoserine <=> L-Threonine. O-Phospho-L-homoserine + H2O <=> L-Threonine + Orthophosphate (R01466, EC 4.2.3.1). Catalysed by threonine synthase: thrC (K227x_09370).
* L-Threonine <=> Glycine. L-Threonine <=> Glycine + Acetaldehyde (R00751, EC 4.1.2.48). Catalysed by threonine aldolase: ltaA (K227x_09470).
* L-Homoserine <=> L-Aspartate 4-semialdehyde. L-Homoserine + NAD+ <=> L-Aspartate 4-semialdehyde + NADH + H+ (R01773, EC 1.1.1.3). Catalysed by homoserine dehydrogenase: hom (K227x_43870).
* L-Homoserine <=> L-Aspartate 4-semialdehyde. L-Homoserine + NADP+ <=> L-Aspartate 4-semialdehyde + NADPH + H+ (R01775, EC 1.1.1.3). Catalysed by homoserine dehydrogenase: hom.
* L-Homoserine <=> O-Succinyl-L-homoserine. Succinyl-CoA + L-Homoserine <=> CoA + O-Succinyl-L-homoserine (R01777, EC 2.3.1.46). Catalysed by homoserine O-acetyltransferase/O-succinyltransferase: metX (K227x_27710).
* L-Rhamnose <=> L-Rhamnulose (R02437, EC 5.3.1.14). Catalysed by L-rhamnose isomerase: rhaA (K227x_57630).
* L-Rhamnulose <=> L-Rhamnulose 1-phosphate. ATP + L-Rhamnulose <=> ADP + L-Rhamnulose 1-phosphate (R03014, EC 2.7.1.5). Catalysed by rhamnulokinase: rhaB (K227x_47440).
* (S)-Lactate <=> Pyruvate. (S)-Lactate + NAD+ <=> Pyruvate + NADH + H+ (R00703, EC 1.1.1.27). Catalysed by L-lactate dehydrogenase: ldh_1 (K227x_16090), ldh_2 (K227x_57560).
* 2-Dehydro-3-deoxy-L-rhamnonate <=> (S)-Lactaldehyde. 2-Dehydro-3-deoxy-L-rhamnonate <=> (S)-Lactaldehyde + Pyruvate (R02261, EC 4.1.2.53). Catalysed by 2-dehydro-3-deoxy-L-rhamnonate aldolase: rhmA (K227x_22900).
* epsilon-Caprolactone <=> 6-Hydroxyhexanoic acid. epsilon-Caprolactone + H2O <=> 6-Hydroxyhexanoic acid (R03751, EC 3.1.1.17). Catalysed by gluconolactonase: gnl_1, gnl_2, K227x_36910, gnl_4.
* N-Succinyl-LL-2,6-diaminoheptanedioate <=> LL-2,6-Diaminoheptanedioate. N-Succinyl-LL-2,6-diaminoheptanedioate + H2O <=> Succinate + LL-2,6-Diaminoheptanedioate (R02734, EC 3.5.1.18). Catalysed by succinyl-diaminopimelate desuccinylase: dapE_2 (K227x_32040).
* meso-2,6-Diaminoheptanedioate <=> L-Lysine. meso-2,6-Diaminoheptanedioate <=> L-Lysine + CO2 (R00451, EC 4.1.1.20). Catalysed by diaminopimelate decarboxylase: lysA_1 (K227x_03940), btrK (K227x_43040), lysA_2 (K227x_52600).
* 4-Hydroxy-3-methoxy-benzaldehyde <=> Vanillate. 4-Hydroxy-3-methoxy-benzaldehyde + NAD+ + H2O <=> Vanillate + NADH + H+ (R05699, EC 1.2.1.67). Catalysed by vanillin dehydrogenase: yfmT (K227x_25220).
* L-Fuculose 1-phosphate <=> (S)-Lactaldehyde + Glycerone phosphate. L-Fuculose 1-phosphate <=> Glycerone phosphate + (S)-Lactaldehyde (R02262, EC 4.1.2.17). Catalysed by L-fuculose-phosphate aldolase: mtnB (K227x_16080), fucA_1 (K227x_55880).
* 2-Carboxy-2,5-dihydro-5-oxofuran-2-acetate <=> 2-Oxo-2,3-dihydrofuran-5-acetate. 2-Carboxy-2,5-dihydro-5-oxofuran-2-acetate <=> 2-Oxo-2,3-dihydrofuran-5-acetate + CO2 (R03470, EC 4.1.1.44). Catalysed by 4-carboxymuconolactone decarboxylase: K227x_06550.
* D-Allose 6-phosphate <=> D-Allulose 6-phosphate (R09030, EC 5.3.1.6). Catalysed by ribose 5-phosphate isomerase B: rpiB_1, rpiB_2.
* Geraniol <=> Geranial. Geraniol + NADP+ <=> Geranial + NADPH + H+ (R03581, EC 1.1.1.183). Catalysed by alcohol/geraniol dehydrogenase (NADP+): ahr.
* 7-Methyl-3-oxo-6-octenoyl-CoA <=> 5-Methylhex-4-enoyl-CoA + Acetyl-CoA. 7-Methyl-3-oxo-6-octenoyl-CoA + CoA <=> 5-Methylhex-4-enoyl-CoA + Acetyl-CoA (R08091, EC 2.3.1.16). Catalysed by acetyl-CoA acyltransferase: phbA.
* (2E)-5-Methylhexa-2,4-dienoyl-CoA <=> 3-Hydroxy-5-methylhex-4-enoyl-CoA. (2E)-5-Methylhexa-2,4-dienoyl-CoA + H2O <=> 3-Hydroxy-5-methylhex-4-enoyl-CoA (R08093, EC 4.2.1.17). Catalysed by 3-hydroxyacyl-CoA dehydrogenase / enoyl-CoA hydratase / 3-hydroxybutyryl-CoA epimerase: fadJ.
* 3-Hydroxy-5-methylhex-4-enoyl-CoA <=> 5-Methyl-3-oxo-4-hexenoyl-CoA. 3-Hydroxy-5-methylhex-4-enoyl-CoA + NAD+ <=> 5-Methyl-3-oxo-4-hexenoyl-CoA + NADH + H+ (R08094, EC 1.1.1.35). Catalysed by 3-hydroxyacyl-CoA dehydrogenase / enoyl-CoA hydratase / 3-hydroxybutyryl-CoA epimerase: fadJ.
* 5-Methyl-3-oxo-4-hexenoyl-CoA <=> 3-Methylcrotonyl-CoA. 5-Methyl-3-oxo-4-hexenoyl-CoA + CoA <=> 3-Methylcrotonyl-CoA + Acetyl-CoA (R08095, EC 2.3.1.16). Catalysed by acetyl-CoA acyltransferase: phbA.
* O-Phospho-L-serine <=> 3-Phosphonooxypyruvate. O-Phospho-L-serine + 2-Oxoglutarate <=> 3-Phosphonooxypyruvate + L-Glutamate (R04173, EC 2.6.1.52). Catalysed by phosphoserine aminotransferase: serC (K227x_09160).
* 2,3,4,5-Tetrahydrodipicolinate <=> (2S,4S)-4-Hydroxy-2,3,4,5-tetrahydrodipicolinate. 2,3,4,5-Tetrahydrodipicolinate + NAD+ + H2O <=> (2S,4S)-4-Hydroxy-2,3,4,5-tetrahydrodipicolinate + NADH + H+ (R04198, EC 1.17.1.8). Catalysed by 4-hydroxy-tetrahydrodipicolinate reductase: dapB (K227x_09380).
* 2,3,4,5-Tetrahydrodipicolinate <=> (2S,4S)-4-Hydroxy-2,3,4,5-tetrahydrodipicolinate. 2,3,4,5-Tetrahydrodipicolinate + NADP+ + H2O <=> (2S,4S)-4-Hydroxy-2,3,4,5-tetrahydrodipicolinate + NADPH + H+ (R04199, EC 1.17.1.8). Catalysed by 4-hydroxy-tetrahydrodipicolinate reductase: dapB.
* Protoanemonin <=> cis-Acetylacrylate. Protoanemonin + H2O <=> cis-Acetylacrylate (R05510, EC 3.1.1.45). Catalysed by carboxymethylenebutenolidase: K227x_14880, clcD_1 (K227x_25180), clcD_2 (K227x_55890).
* N-Succinyl-LL-2,6-diaminoheptanedioate <=> N-Succinyl-2-L-amino-6-oxoheptanedioate. N-Succinyl-LL-2,6-diaminoheptanedioate + 2-Oxoglutarate <=> N-Succinyl-2-L-amino-6-oxoheptanedioate + L-Glutamate (R04475, EC 2.6.1.17). Catalysed by acetylornithine/N-succinyldiaminopimelate aminotransferase: argD (K227x_19610).
* cis-4-Carboxymethylenebut-2-en-4-olide <=> 2-Maleylacetate. cis-4-Carboxymethylenebut-2-en-4-olide + H2O <=> 2-Maleylacetate (R03893, EC 3.1.1.45). Catalysed by carboxymethylenebutenolidase: K227x_14880, clcD_1, clcD_2.
* Chloroacetaldehyde <=> Chloroacetic acid. Chloroacetaldehyde + NAD+ + H2O <=> Chloroacetic acid + NADH + H+ (R05286, EC 1.2.1.3). Catalysed by aldehyde dehydrogenase (NAD+): betB, aldA.
* Chloroacetic acid <=> Glycolate. Chloroacetic acid + H2O <=> Glycolate + Hydrochloric acid (R05287, EC 3.8.1.2). Catalysed by 2-haloacid dehalogenase: hdl_IVa (K227x_34500).
* trans-3-Chloroallyl aldehyde <=> trans-3-Chloroacrylic acid. trans-3-Chloroallyl aldehyde + H2O <=> trans-3-Chloroacrylic acid + 2 H+ (R05237, EC 1.2.1.3). Catalysed by aldehyde dehydrogenase (NAD+): betB, aldA.
* cis-3-Chloroallyl aldehyde <=> cis-3-Chloroacrylic acid. cis-3-Chloroallyl aldehyde + H2O <=> cis-3-Chloroacrylic acid + 2 H+ (R05238, EC 1.2.1.3). Catalysed by aldehyde dehydrogenase (NAD+): betB, aldA.
* Benzoylacetyl-CoA <=> Benzoyl-CoA. Benzoylacetyl-CoA + CoA <=> Benzoyl-CoA + Acetyl-CoA (R05506, EC 2.3.1.16). Catalysed by acetyl-CoA acyltransferase: phbA.
* cis-2-Chloro-4-carboxymethylenebut-2-en-1,4-olide <=> 2-Chloromaleylacetate. cis-2-Chloro-4-carboxymethylenebut-2-en-1,4-olide + H2O <=> 2-Chloromaleylacetate (R05511, EC 3.1.1.45). Catalysed by carboxymethylenebutenolidase: K227x_14880, clcD_1, clcD_2.
* trans-4-Carboxymethylenebut-2-en-4-olide <=> 2-Maleylacetate. trans-4-Carboxymethylenebut-2-en-4-olide + H2O <=> 2-Maleylacetate (R06838, EC 3.1.1.45). Catalysed by carboxymethylenebutenolidase: K227x_14880, clcD_1, clcD_2.
* 2,5-Dichloro-carboxymethylenebut-2-en-4-olide <=> 2,5-Dichloro-4-oxohex-2-enedioate. 2,5-Dichloro-carboxymethylenebut-2-en-4-olide + H2O <=> 2,5-Dichloro-4-oxohex-2-enedioate (R06835, EC 3.1.1.45). Catalysed by carboxymethylenebutenolidase: K227x_14880, clcD_1, clcD_2.
* Nerol <=> cis-Citral. Nerol + NADP+ <=> cis-Citral + NADPH + H+ (R08083, EC 1.1.1.183). Catalysed by alcohol/geraniol dehydrogenase (NADP+): ahr.
* 5-Fluoromuconolactone <=> 2-Maleylacetate. 5-Fluoromuconolactone + H2O <=> 2-Maleylacetate + Hydrofluoric acid (R08120, EC 3.1.1.45). Catalysed by carboxymethylenebutenolidase: K227x_14880, clcD_1, clcD_2.
* 4-Fluoromuconolactone <=> 2-Maleylacetate. 4-Fluoromuconolactone + H2O <=> 2-Maleylacetate + Hydrofluoric acid (R08121, EC 3.1.1.45). Catalysed by carboxymethylenebutenolidase: K227x_14880, clcD_1, clcD_2.
* L-Fucose <=> L-Fucono-1,5-lactone. L-Fucose + NAD+ <=> L-Fucono-1,5-lactone + NADH + H+ (R08926, EC 1.1.1.122). Catalysed by D-threo-aldose 1-dehydrogenase: pld1 (K227x_30110).
* L-Fucono-1,5-lactone <=> L-Fuconate. L-Fucono-1,5-lactone + H2O <=> L-Fuconate (R10689, EC 3.1.1.120). Catalysed by L-fucono-1,5-lactonase: K227x_25380.
* 2,3,5-Trichlorodienelactone <=> 2,3,5-Trichloromaleylacetate. 2,3,5-Trichlorodienelactone + H2O <=> 2,3,5-Trichloromaleylacetate (R09136, EC 3.1.1.45). Catalysed by carboxymethylenebutenolidase: K227x_14880, clcD_1, clcD_2.
* 3-Chloro-2-methyldienelactone <=> 3-Chloro-2-methylmaleylacetate. 3-Chloro-2-methyldienelactone + H2O <=> 3-Chloro-2-methylmaleylacetate (R09220, EC 3.1.1.45). Catalysed by carboxymethylenebutenolidase: K227x_14880, clcD_1, clcD_2.
* 2-Chloro-5-methyl-cis-dienelactone <=> 2-Chloro-5-methylmaleylacetate. 2-Chloro-5-methyl-cis-dienelactone + H2O <=> 2-Chloro-5-methylmaleylacetate (R09222, EC 3.1.1.45). Catalysed by carboxymethylenebutenolidase: K227x_14880, clcD_1, clcD_2.
* 3,24-Dioxocholest-4-en-26-oyl-CoA <=> 3-Oxochol-4-en-24-oyl-CoA. 3,24-Dioxocholest-4-en-26-oyl-CoA + CoA <=> 3-Oxochol-4-en-24-oyl-CoA + Propanoyl-CoA (R13467, EC 2.3.1.16). Catalysed by acetyl-CoA acyltransferase: phbA.
* 3,22-Dioxochol-4-en-24-oyl-CoA <=> 3-Oxopregnene-20-carboxyl-CoA. 3,22-Dioxochol-4-en-24-oyl-CoA + CoA <=> 3-Oxopregnene-20-carboxyl-CoA + Acetyl-CoA (R13471, EC 2.3.1.16). Catalysed by acetyl-CoA acyltransferase: phbA.
* 3-[(3aS,4S,5R,7aS)-5-Hydroxy-7a-methyl-1-oxooctahydro-1H-inden-4-yl]-3-oxopropanoyl-CoA <=> (3aS,4S,5R,7aS)-5-Hydroxy-7a-methyl-1-oxooctahydro-1H-indene-4-carboxyl-CoA + Acetyl-CoA. 3-[(3aS,4S,5R,7aS)-5-Hydroxy-7a-methyl-1-oxooctahydro-1H-inden-4-yl]-3-oxopropanoyl-CoA + CoA <=> (3aS,4S,5R,7aS)-5-Hydroxy-7a-methyl-1-oxooctahydro-1H-indene-4-carboxyl-CoA + Acetyl-CoA (R13479, EC 2.3.1.16). Catalysed by acetyl-CoA acyltransferase: phbA.
* 9-Carboxy-6-methyl-3,7-dioxononanoyl-CoA <=> 7-Carboxy-4-methyl-5-oxoheptanoyl-CoA. 9-Carboxy-6-methyl-3,7-dioxononanoyl-CoA + CoA <=> 7-Carboxy-4-methyl-5-oxoheptanoyl-CoA + Acetyl-CoA (R13483, EC 2.3.1.16). Catalysed by acetyl-CoA acyltransferase: phbA.

Other genes on the map:
* fucU (K227x_60460): L-fucose mutarotase [K02431; EC 5.1.3.29]
* camB (K227x_57940): ferredoxin, 2Fe-2S [K04755]
* yjmD (K227x_21340): glucose 1-dehydrogenase [K22969; EC 1.1.1.47]

Modules complete in this genome:
* Pentose phosphate pathway (Pentose phosphate cycle) (M00004)
* Pentose phosphate pathway, oxidative phase, glucose-6P => ribulose-5P (M00006)
* Pentose phosphate pathway, non-oxidative phase, fructose-6P => ribose-5P (M00007)
* Assimilatory sulfate reduction, sulfate => H2S (M00176)
* Phosphate acetyltransferase-acetate kinase pathway, acetyl-CoA => acetate (M00579)
* CAM (Crassulacean acid metabolism), dark (M00168)
